NP_bin_17_pep (JianfengLiu1/Biohydrogen_GEMs_iMeta): Reactions with no subsystem
Organism: an organism or community that the file does not name
8 reactions and 4 genes.

1. Aryl alcohol dehydrogenase
   Nicotinamide adenine dinucleotide - reduced + Phenylacetaldehyde <=> Nicotinamide adenine dinucleotide + Phenylethyl alcohol  (cytosol)
   Genes: NP_bin_17_GM000441

2. Glutamine synthetase
   ATP + L-Glutamate + Ammonia => ADP + L-Glutamine + Phosphate  (cytosol)
   Genes: NP_bin_17_GM000420

3. Biomass reaction
   0.000223 10-Formyltetrahydrofolate + 0.513689 L-Alanine + 0.000223 S-Adenosyl-L-methionine + 0.295792 L-Arginine + 0.241055 L-Asparagine + 0.241055 L-Aspartate + 54.1248 ATP + 0.005205 Calcium + 0.005205 Chloride + 0.000576 Coenzyme A + 0.0001 Co2+ + 0.133508 CTP + 0.000709 Copper + 0.09158 L-Cysteine + 0.026166 DATP + 0.027017 DCTP + 0.027017 DGTP + 0.026166 DTTP + 0.000223 Flavin adenine dinucleotide oxidized + 0.006715 Fe2+ + 0.007808 Iron (Fe3+) + 0.26316 L-Glutamine + 0.26316 L-Glutamate + 0.612638 Glycine + 0.215096 GTP + 48.6015 H2O + 0.094738 L-Histidine + 0.290529 L-Isoleucine + 0.195193 Potassium + 0.450531 L-Leucine + 0.343161 L-Lysine + 0.153686 L-Methionine + 0.008675 Magnesium + 0.000223 5,10-Methylenetetrahydrofolate + 0.000691 Manganese + 0.0001 Menaquinol 8 + 0.001831 Nicotinamide adenine dinucleotide + 0.000447 Nicotinamide adenine dinucleotide phosphate + 0.185265 L-Phenylalanine + 0.221055 L-Proline + 0.000223 Pyridoxal 5'-phosphate + 0.000223 Riboflavin C17H20N4O6 + 0.215792 L-Serine + 0.004338 Sulfate + 0.000223 5,6,7,8-Tetrahydrofolate + 0.000223 Thiamine diphosphate + 0.253687 L-Threonine + 0.056843 L-Tryptophan + 0.137896 L-Tyrosine + 0.1 Undecaprenyl-diphospho-N-acetylmuramoyl-(N-acetylglucosamine)-L-ala-D-glu-meso-2,6-diaminopimeloyl-D-ala-D-ala + 0.144104 UTP + 0.423162 L-Valine + 0.000341 Zinc => 53.95 ADP + 53.95 H+ + 53.9457 Phosphate + 0.773903 Diphosphate  (cytosol)

4. Ferredoxin-Nitrite Reductase
   6 Reduced ferredoxin + 7 H+ + Nitrite => 6 Oxidized ferredoxin + 2 H2O + Ammonia  (cytosol)

5. NADH oxidase, EC 1.6.3.1, 1.6.3.3
   H+ + Nicotinamide adenine dinucleotide - reduced + O2 => Hydrogen peroxide + Nicotinamide adenine dinucleotide  (cytosol)
   Genes: NP_bin_17_GM000222

6. Thymidine kinase GTPThymidine
   GTP + Thymidine => DTMP + GDP + H+  (cytosol)
   Genes: NP_bin_17_GM001605

7. NADH
   Nicotinamide adenine dinucleotide - reduced <=> Nicotinamide adenine dinucleotide  (cytosol)

8. NADPH
   Nicotinamide adenine dinucleotide phosphate - reduced <=> Nicotinamide adenine dinucleotide phosphate  (cytosol)

Genes: NP_bin_17_GM000441, NP_bin_17_GM000420, NP_bin_17_GM000222, NP_bin_17_GM001605